Transport in Micromonas commoda
Subsystem of Micromonas_commoda_SEED_model (dengxiao01/model_contorl), a genome-scale metabolic model of Micromonas commoda. It holds 248 reactions and 32 genes.
The model file names no subsystems; reactions are grouped by the subsystem or pathway that their identifiers have in BiGG, VMH, KEGG or MetaCyc, so a group may be only a fragment of its pathway.

reaction | equation | compartment | EC | gene rule | PMID
rxn05206_c0: Potassium uptake | K+ [extracellular_0] <-> K+ [cytosol_0] | several | 1.A.1.-.- | unknown gene | -
rxn05218_d0: Glycine transporter | Glycine [stroma_0] <-> Glycine [cytosol_0] | several | - | unknown gene | -
rxn05218_m0: Glycine transporter | Glycine [mitochondria_0] <-> Glycine [cytosol_0] | several | - | unknown gene | -
rxn05218_x0: Glycine transporter | Glycine [peroxisome_0] <-> Glycine [cytosol_0] | several | - | unknown gene | -
rxn05220_d0: Asparagine uptake | L-Asparagine [stroma_0] <-> L-Asparagine [cytosol_0] | several | - | unknown gene | -
rxn05220_m0: Asparagine uptake | L-Asparagine [mitochondria_0] <-> L-Asparagine [cytosol_0] | several | - | unknown gene | -
rxn05220_x0: Asparagine uptake | L-Asparagine [peroxisome_0] <-> L-Asparagine [cytosol_0] | several | - | unknown gene | -
rxn05222_d0: tryptophan uptake | L-Tryptophan [stroma_0] <-> L-Tryptophan [cytosol_0] | several | - | unknown gene | -
rxn05222_m0: tryptophan uptake | L-Tryptophan [mitochondria_0] <-> L-Tryptophan [cytosol_0] | several | - | unknown gene | -
rxn05222_x0: tryptophan uptake | L-Tryptophan [peroxisome_0] <-> L-Tryptophan [cytosol_0] | several | - | unknown gene | -
rxn05224_d0: Riboflavin permease | Riboflavin [stroma_0] <-> Riboflavin [cytosol_0] | several | - | unknown gene | -
rxn05224_m0: Riboflavin permease | Riboflavin [mitochondria_0] <-> Riboflavin [cytosol_0] | several | - | unknown gene | -
rxn05238_c0: sulfate permease | Sulfate [extracellular_0] <-> Sulfate [cytosol_0] | several | - | unknown gene | -
rxn05238_d0: sulfate permease | Sulfate [stroma_0] <-> Sulfate [cytosol_0] | several | - | unknown gene | -
rxn05238_v0: sulfate permease | Sulfate [vacuole_0] <-> Sulfate [cytosol_0] | several | - | unknown gene | -
rxn05245_d0: Branched chain amino acid:H+ symporter (Valine) | L-Valine [stroma_0] <-> L-Valine [cytosol_0] | several | - | unknown gene | -
rxn05245_m0: Branched chain amino acid:H+ symporter (Valine) | L-Valine [mitochondria_0] <-> L-Valine [cytosol_0] | several | - | unknown gene | -
rxn05245_x0: Branched chain amino acid:H+ symporter (Valine) | L-Valine [peroxisome_0] <-> L-Valine [cytosol_0] | several | - | unknown gene | -
rxn05319_c0: H2Ot5 | H2O [extracellular_0] <-> H2O [cytosol_0] | several | - | unknown gene | -
rxn05319_d0: H2Ot5 | H2O [stroma_0] <-> H2O [cytosol_0] | several | - | unknown gene | -
rxn05319_m0: H2Ot5 | H2O [mitochondria_0] <-> H2O [cytosol_0] | several | - | unknown gene | -
rxn05319_v0: H2Ot5 | H2O [vacuole_0] <-> H2O [cytosol_0] | several | - | unknown gene | -
rxn05319_x0: H2Ot5 | H2O [peroxisome_0] <-> H2O [cytosol_0] | several | - | unknown gene | -
rxn05467_c0: CO2 transporter via diffusion | CO2 [extracellular_0] <-> CO2 [cytosol_0] | several | - | unknown gene | -
rxn05467_d0: CO2 transporter via diffusion d0 | CO2 [stroma_0] <-> CO2 [cytosol_0] | several | - | unknown gene | -
rxn05467_m0: CO2 transporter via diffusion m0 | CO2 [mitochondria_0] <-> CO2 [cytosol_0] | several | - | unknown gene | -
rxn05468_c0: O2 transport via diffusion | O2 [extracellular_0] <-> O2 [cytosol_0] | several | - | unknown gene | -
rxn05468_d0: O2 transport via diffusion | O2 [stroma_0] <-> O2 [cytosol_0] | several | - | unknown gene | -
rxn05468_m0: O2 transport via diffusion | O2 [mitochondria_0] <-> O2 [cytosol_0] | several | - | unknown gene | -
rxn05468_x0: O2 transport via diffusion | O2 [peroxisome_0] <-> O2 [cytosol_0] | several | - | unknown gene | -
rxn05667_c0: Urea transport via facilitate diffusion | Urea [extracellular_0] <-> Urea [cytosol_0] | several | - | unknown gene | -
rxn05667_d0: Urea transport via facilitate diffusion | Urea [stroma_0] <-> Urea [cytosol_0] | several | - | unknown gene | -
rxn05667_m0: Urea transport via facilitate diffusion | Urea [mitochondria_0] <-> Urea [cytosol_0] | several | - | unknown gene | -
rxn08155_d0: L-arginine transport via diffusion (extracellular to periplasm) | L-Arginine [stroma_0] <-> L-Arginine [cytosol_0] | several | - | unknown gene | -
rxn08155_m0: L-arginine transport via diffusion (extracellular to periplasm) | L-Arginine [mitochondria_0] <-> L-Arginine [cytosol_0] | several | - | unknown gene | -
rxn08155_x0: L-arginine transport via diffusion (extracellular to periplasm) | L-Arginine [peroxisome_0] <-> L-Arginine [cytosol_0] | several | - | unknown gene | -
rxn08233_c0: Chlorideproton antiport | H+ [extracellular_0] + 2 Cl- [cytosol_0] <-> H+ [cytosol_0] + 2 Cl- [extracellular_0] | several | - | unknown gene | -
rxn08236_d0: CMP transport via diffusion (extracellular to periplasm) | CMP [stroma_0] <-> CMP [cytosol_0] | several | - | unknown gene | -
rxn08236_m0: CMP transport via diffusion (extracellular to periplasm) | CMP [mitochondria_0] <-> CMP [cytosol_0] | several | - | unknown gene | -
rxn08236_v0: CMP transport via diffusion (extracellular to periplasm) | CMP [vacuole_0] <-> CMP [cytosol_0] | several | - | unknown gene | -
rxn08284_d0: L-cysteine transport via diffusion (extracellular to periplasm) | L-Cysteine [stroma_0] <-> L-Cysteine [cytosol_0] | several | - | unknown gene | -
rxn08284_m0: L-cysteine transport via diffusion (extracellular to periplasm) | L-Cysteine [mitochondria_0] <-> L-Cysteine [cytosol_0] | several | - | unknown gene | -
rxn08525_d0: formate transport via diffusion (extracellular to periplasm) | Formate [stroma_0] <-> Formate [cytosol_0] | several | - | unknown gene | -
rxn08525_m0: formate transport via diffusion (extracellular to periplasm) | Formate [mitochondria_0] <-> Formate [cytosol_0] | several | - | unknown gene | -
rxn08525_v0: formate transport via diffusion (extracellular to periplasm) | Formate [vacuole_0] <-> Formate [cytosol_0] | several | - | unknown gene | -
rxn08525_x0: formate transport via diffusion (extracellular to periplasm) | Formate [peroxisome_0] <-> Formate [cytosol_0] | several | - | unknown gene | -
rxn08633_d0: L-glutamate transport via diffusion (extracellular to periplasm) | L-Glutamate [stroma_0] <-> L-Glutamate [cytosol_0] | several | - | unknown gene | -
rxn08633_m0: L-glutamate transport via diffusion (extracellular to periplasm) | L-Glutamate [mitochondria_0] <-> L-Glutamate [cytosol_0] | several | - | unknown gene | -
rxn08633_x0: L-glutamate transport via diffusion (extracellular to periplasm) | L-Glutamate [peroxisome_0] <-> L-Glutamate [cytosol_0] | several | - | unknown gene | -
rxn08680_d0: GTP transport via diffusion (extracellular to periplasm) | GTP [stroma_0] <-> GTP [cytosol_0] | several | - | unknown gene | -
rxn08680_m0: GTP transport via diffusion (extracellular to periplasm) | GTP [mitochondria_0] <-> GTP [cytosol_0] | several | - | unknown gene | -
rxn08680_v0: GTP transport via diffusion (extracellular to periplasm) | GTP [vacuole_0] <-> GTP [cytosol_0] | several | - | unknown gene | -
rxn08689_d0: h2s transport (periplasm) | H2S [stroma_0] <-> H2S [cytosol_0] | several | - | unknown gene | -
rxn08689_m0: h2s transport (periplasm) | H2S [mitochondria_0] <-> H2S [cytosol_0] | several | - | unknown gene | -
rxn08704_d0: Hexadecanoate transport via facilitated irreversible diffusion (extracellular to periplasm) | Palmitate [stroma_0] <-> Palmitate [cytosol_0] | several | - | unknown gene | -
rxn08721_d0: L-histidine transport via diffusion (extracellular to periplasm) | L-Histidine [stroma_0] <-> L-Histidine [cytosol_0] | several | - | unknown gene | -
rxn08721_m0: L-histidine transport via diffusion (extracellular to periplasm) | L-Histidine [mitochondria_0] <-> L-Histidine [cytosol_0] | several | - | unknown gene | -
rxn08721_x0: L-histidine transport via diffusion (extracellular to periplasm) | L-Histidine [peroxisome_0] <-> L-Histidine [cytosol_0] | several | - | unknown gene | -
rxn08730_c0: proton transport via diffusion (extracellular to periplasm) | H+ [extracellular_0] <-> H+ [cytosol_0] | several | - | unknown gene | -
rxn08730_d0: proton transport via diffusion (extracellular to periplasm) | H+ [stroma_0] <-> H+ [cytosol_0] | several | - | unknown gene | -
rxn08730_m0: proton transport via diffusion (extracellular to periplasm) | H+ [mitochondria_0] <-> H+ [cytosol_0] | several | - | unknown gene | -
rxn08730_v0: proton transport via diffusion (extracellular to periplasm) | H+ [vacuole_0] <-> H+ [cytosol_0] | several | - | unknown gene | -
rxn08747_d0: L-isoleucine transport via diffusion (extracellular to periplasm) | L-Isoleucine [stroma_0] <-> L-Isoleucine [cytosol_0] | several | - | unknown gene | -
rxn08747_m0: L-isoleucine transport via diffusion (extracellular to periplasm) | L-Isoleucine [mitochondria_0] <-> L-Isoleucine [cytosol_0] | several | - | unknown gene | -
rxn08747_x0: L-isoleucine transport via diffusion (extracellular to periplasm) | L-Isoleucine [peroxisome_0] <-> L-Isoleucine [cytosol_0] | several | - | unknown gene | -
rxn08749_d0: IMP transport via diffusion (extracellular to periplasm) | IMP [stroma_0] <-> IMP [cytosol_0] | several | - | unknown gene | -
rxn08786_d0: L-leucine transport via diffusion (extracellular to periplasm) | L-Leucine [stroma_0] <-> L-Leucine [cytosol_0] | several | - | unknown gene | -
rxn08786_m0: L-leucine transport via diffusion (extracellular to periplasm) | L-Leucine [mitochondria_0] <-> L-Leucine [cytosol_0] | several | - | unknown gene | -
rxn08786_x0: L-leucine transport via diffusion (extracellular to periplasm) | L-Leucine [peroxisome_0] <-> L-Leucine [cytosol_0] | several | - | unknown gene | -
rxn08856_d0: L-lysine transport via diffusion (extracellular to periplasm) | L-Lysine [stroma_0] <-> L-Lysine [cytosol_0] | several | - | unknown gene | -
rxn08856_m0: L-lysine transport via diffusion (extracellular to periplasm) | L-Lysine [mitochondria_0] <-> L-Lysine [cytosol_0] | several | - | unknown gene | -
rxn08856_x0: L-lysine transport via diffusion (extracellular to periplasm) | L-Lysine [peroxisome_0] <-> L-Lysine [cytosol_0] | several | - | unknown gene | -
rxn08920_d0: L-methionine transport via diffusion (extracellular to periplasm) | L-Methionine [stroma_0] <-> L-Methionine [cytosol_0] | several | - | unknown gene | -
rxn08920_m0: L-methionine transport via diffusion (extracellular to periplasm) | L-Methionine [mitochondria_0] <-> L-Methionine [cytosol_0] | several | - | unknown gene | -
rxn08920_x0: L-methionine transport via diffusion (extracellular to periplasm) | L-Methionine [peroxisome_0] <-> L-Methionine [cytosol_0] | several | - | unknown gene | -
rxn08999_c0: nitrite transport via diffusion (extracellular to periplasm) | Nitrite [extracellular_0] <-> Nitrite [cytosol_0] | several | - | unknown gene | -
rxn08999_d0: nitrite transport via diffusion (extracellular to periplasm) | Nitrite [stroma_0] <-> Nitrite [cytosol_0] | several | - | unknown gene | -
rxn08999_m0: nitrite transport via diffusion (extracellular to periplasm) | Nitrite [mitochondria_0] <-> Nitrite [cytosol_0] | several | - | unknown gene | -
rxn09005_c0: nitrate transport via diffusion (extracellular to periplasm) | Nitrate [extracellular_0] <-> Nitrate [cytosol_0] | several | - | unknown gene | -
rxn09005_d0: nitrate transport via diffusion (extracellular to periplasm) | Nitrate [stroma_0] <-> Nitrate [cytosol_0] | several | - | unknown gene | -
rxn09005_m0: nitrate transport via diffusion (extracellular to periplasm) | Nitrate [mitochondria_0] <-> Nitrate [cytosol_0] | several | - | unknown gene | -
rxn09034_d0: Octadecanoate transport via facilitated irreversible diffusion (extracellular to periplasm) | ocdca [stroma_0] <-> ocdca [cytosol_0] | several | - | unknown gene | -
rxn09048_d0: ornithine transport via diffusion (extracellular to periplasm) | Ornithine [cytosol_0] <-> Ornithine [stroma_0] | several | - | unknown gene | -
rxn09048_m0: ornithine transport via diffusion (extracellular to periplasm) | Ornithine [cytosol_0] <-> Ornithine [mitochondria_0] | several | - | unknown gene | -
rxn09048_x0: ornithine transport via diffusion (extracellular to periplasm) | Ornithine [cytosol_0] <-> Ornithine [peroxisome_0] | several | - | unknown gene | -
rxn09050_m0: Orotate transport via diffusion (extracellular to periplasm) | Orotate [mitochondria_0] <-> Orotate [cytosol_0] | several | - | unknown gene | -
rxn09118_d0: L-phenylalanine transport via diffusion (extracellular to periplasm) | L-Phenylalanine [stroma_0] <-> L-Phenylalanine [cytosol_0] | several | - | unknown gene | -
rxn09118_m0: L-phenylalanine transport via diffusion (extracellular to periplasm) | L-Phenylalanine [mitochondria_0] <-> L-Phenylalanine [cytosol_0] | several | - | unknown gene | -
rxn09118_x0: L-phenylalanine transport via diffusion (extracellular to periplasm) | L-Phenylalanine [peroxisome_0] <-> L-Phenylalanine [cytosol_0] | several | - | unknown gene | -
rxn09121_c0: phosphate transport via diffusion (extracellular to periplasm) | Phosphate [extracellular_0] <-> Phosphate [cytosol_0] | several | - | unknown gene | -
rxn09121_d0: phosphate transport via diffusion (extracellular to periplasm) | Phosphate [stroma_0] <-> Phosphate [cytosol_0] | several | - | unknown gene | -
rxn09121_m0: phosphate transport via diffusion (extracellular to periplasm) | Phosphate [mitochondria_0] <-> Phosphate [cytosol_0] | several | - | unknown gene | -
rxn09193_d0: L-proline transport via diffusion (extracellular to periplasm) | L-Proline [stroma_0] <-> L-Proline [cytosol_0] | several | - | unknown gene | -
rxn09193_m0: L-proline transport via diffusion (extracellular to periplasm) | L-Proline [mitochondria_0] <-> L-Proline [cytosol_0] | several | - | unknown gene | -
rxn09193_x0: L-proline transport via diffusion (extracellular to periplasm) | L-Proline [peroxisome_0] <-> L-Proline [cytosol_0] | several | - | unknown gene | -
rxn09248_d0: L-serine transport via diffusion (extracellular to periplasm) | L-Serine [stroma_0] <-> L-Serine [cytosol_0] | several | - | unknown gene | -
rxn09248_m0: L-serine transport via diffusion (extracellular to periplasm) | L-Serine [mitochondria_0] <-> L-Serine [cytosol_0] | several | - | unknown gene | -
rxn09248_x0: L-serine transport via diffusion (extracellular to periplasm) | L-Serine [peroxisome_0] <-> L-Serine [cytosol_0] | several | - | unknown gene | -
rxn09275_c0: sucrose transport transport via diffusion (extracellular to periplasm) | Sucrose [extracellular_0] <-> Sucrose [cytosol_0] | several | - | unknown gene | -
rxn09275_d0: sucrose transport transport via diffusion (extracellular to periplasm) | Sucrose [stroma_0] <-> Sucrose [cytosol_0] | several | - | unknown gene | -
rxn09275_v0: sucrose transport transport via diffusion (extracellular to periplasm) | Sucrose [vacuole_0] <-> Sucrose [cytosol_0] | several | - | unknown gene | -
rxn09300_d0: Thiamine transport via diffusion (extracellular to periplasm) | Thiamin [stroma_0] <-> Thiamin [cytosol_0] | several | - | unknown gene | -
rxn09307_d0: L-threonine transport via diffusion (extracellular to periplasm) | L-Threonine [stroma_0] <-> L-Threonine [cytosol_0] | several | - | unknown gene | -
rxn09307_m0: L-threonine transport via diffusion (extracellular to periplasm) | L-Threonine [mitochondria_0] <-> L-Threonine [cytosol_0] | several | - | unknown gene | -
rxn09307_x0: L-threonine transport via diffusion (extracellular to periplasm) | L-Threonine [peroxisome_0] <-> L-Threonine [cytosol_0] | several | - | unknown gene | -
rxn09339_d0: L-tyrosine transport via diffusion (extracellular to periplasm) | L-Tyrosine [stroma_0] <-> L-Tyrosine [cytosol_0] | several | - | unknown gene | -
rxn09339_m0: L-tyrosine transport via diffusion (extracellular to periplasm) | L-Tyrosine [mitochondria_0] <-> L-Tyrosine [cytosol_0] | several | - | unknown gene | -
rxn09339_x0: L-tyrosine transport via diffusion (extracellular to periplasm) | L-Tyrosine [peroxisome_0] <-> L-Tyrosine [cytosol_0] | several | - | unknown gene | -
rxn09366_d0: uracil transport via diffusion (extracellular to periplasm) | Uracil [stroma_0] <-> Uracil [cytosol_0] | several | - | unknown gene | -
rxn09686_d0: dTTP reversible uniport | TTP [stroma_0] <-> TTP [cytosol_0] | several | - | unknown gene | -
rxn09686_m0: dTTP reversible uniport | TTP [mitochondria_0] <-> TTP [cytosol_0] | several | - | unknown gene | -
rxn09686_v0: dTTP reversible uniport | TTP [vacuole_0] <-> TTP [cytosol_0] | several | - | unknown gene | -
rxn09711_d0: Transport of tetrahydrofolate mitochondrial d0 | Tetrahydrofolate [stroma_0] <-> Tetrahydrofolate [cytosol_0] | several | - | 81278 or 97537 or 94915 | -
rxn09711_m0: Transport of tetrahydrofolate mitochondrial m0 | Tetrahydrofolate [mitochondria_0] <-> Tetrahydrofolate [cytosol_0] | several | - | 81278 or 97537 or 94915 | -
rxn09711_v0: Transport of tetrahydrofolate mitochondrial v0 | Tetrahydrofolate [vacuole_0] <-> Tetrahydrofolate [cytosol_0] | several | - | 81278 or 97537 or 94915 | -
rxn09717_m0: Transport of pyruvate mitochondrial m0 | Pyruvate [mitochondria_0] + H+ [mitochondria_0] <-> Pyruvate [cytosol_0] + H+ [cytosol_0] | several | - | 74510 | -
rxn09736_c0: NH3 mitochondrial transport | NH3 [extracellular_0] <-> NH3 [cytosol_0] | several | - | unknown gene | -
rxn09736_d0: NH3 mitochondrial transport | NH3 [stroma_0] <-> NH3 [cytosol_0] | several | - | unknown gene | -
rxn09736_m0: NH3 mitochondrial transport | NH3 [mitochondria_0] <-> NH3 [cytosol_0] | several | - | unknown gene | -
rxn09777_d0: Tricarboxylate transport protein d0 | Citrate [stroma_0] + Isocitrate [cytosol_0] <-> Citrate [cytosol_0] + Isocitrate [stroma_0] | several | - | unknown gene | -
rxn09777_m0: Tricarboxylate transport protein m0 | Citrate [mitochondria_0] + Isocitrate [cytosol_0] <-> Citrate [cytosol_0] + Isocitrate [mitochondria_0] | several | - | unknown gene | -
rxn09777_x0: Tricarboxylate transport protein x0 | Citrate [peroxisome_0] + Isocitrate [cytosol_0] <-> Citrate [cytosol_0] + Isocitrate [peroxisome_0] | several | - | unknown gene | -
rxn09784_d0: S-Adenosyl-L-methionine reversible transport, mitochondrial | S-Adenosyl-L-methionine [stroma_0] <-> S-Adenosyl-L-methionine [cytosol_0] | several | - | unknown gene | -
rxn09784_m0: S-Adenosyl-L-methionine reversible transport, mitochondrial | S-Adenosyl-L-methionine [mitochondria_0] <-> S-Adenosyl-L-methionine [cytosol_0] | several | - | unknown gene | -
rxn09785_d0: Transport of S adenosyl L homocysteine mitochondrial d0 | S-Adenosyl-homocysteine [stroma_0] <-> S-Adenosyl-homocysteine [cytosol_0] | several | - | unknown gene | -
rxn09785_m0: Transport of S adenosyl L homocysteine mitochondrial m0 | S-Adenosyl-homocysteine [mitochondria_0] <-> S-Adenosyl-homocysteine [cytosol_0] | several | - | unknown gene | -
rxn09792_m0: 4-Hydroxybenzoate mitochondrial transport | 4-Hydroxybenzoate [mitochondria_0] <-> 4-Hydroxybenzoate [cytosol_0] | several | - | unknown gene | -
rxn09794_d0: 4-Aminobenzoate mitochondrial transport via diffusion | ABEE [stroma_0] <-> ABEE [cytosol_0] | several | - | unknown gene | -
rxn09794_m0: 4-Aminobenzoate mitochondrial transport via diffusion | ABEE [mitochondria_0] <-> ABEE [cytosol_0] | several | - | unknown gene | -
rxn09817_d0: (S)-Dihydrooroate nuclear transport | S-Dihydroorotate [stroma_0] <-> S-Dihydroorotate [cytosol_0] | several | - | unknown gene | -
rxn09817_m0: (S)-Dihydrooroate nuclear transport | S-Dihydroorotate [mitochondria_0] <-> S-Dihydroorotate [cytosol_0] | several | - | unknown gene | -
rxn09839_d0: glyoxylate transport, peroxisomal | Glyoxalate [stroma_0] <-> Glyoxalate [cytosol_0] | several | - | unknown gene | -
rxn09839_m0: glyoxylate transport, peroxisomal | Glyoxalate [mitochondria_0] <-> Glyoxalate [cytosol_0] | several | - | unknown gene | -
rxn09839_x0: glyoxylate transport, peroxisomal | Glyoxalate [peroxisome_0] <-> Glyoxalate [cytosol_0] | several | - | unknown gene | -
rxn10480_c0: CO transporter via diffusion | CO [extracellular_0] <-> CO [cytosol_0] | several | - | unknown gene | -
rxn10480_d0: CO transporter via diffusion | CO [stroma_0] <-> CO [cytosol_0] | several | - | unknown gene | -
rxn10480_m0: CO transporter via diffusion | CO [mitochondria_0] <-> CO [cytosol_0] | several | - | unknown gene | -
rxn10480_v0: CO transporter via diffusion | CO [vacuole_0] <-> CO [cytosol_0] | several | - | unknown gene | -
rxn10480_x0: CO transporter via diffusion | CO [peroxisome_0] <-> CO [cytosol_0] | several | - | unknown gene | -
rxn10826_d0: H2CO3 transport | H2CO3 [stroma_0] <-> H2CO3 [cytosol_0] | several | - | unknown gene | -
rxn10826_m0: H2CO3 transport | H2CO3 [mitochondria_0] <-> H2CO3 [cytosol_0] | several | - | unknown gene | -
rxn10826_v0: H2CO3 transport | H2CO3 [vacuole_0] <-> H2CO3 [cytosol_0] | several | - | unknown gene | -
rxn10826_x0: H2CO3 transport | H2CO3 [peroxisome_0] <-> H2CO3 [cytosol_0] | several | - | unknown gene | -
rxn10832_d0: CoA transporter | CoA [stroma_0] <-> CoA [cytosol_0] | several | - | unknown gene | -
rxn10832_m0: CoA transporter | CoA [mitochondria_0] <-> CoA [cytosol_0] | several | - | unknown gene | -
rxn10867_d0: Nicotinamide transport d0 | Nicotinamide [stroma_0] <-> Nicotinamide [cytosol_0] | several | - | unknown gene | -
rxn10867_m0: Nicotinamide transport m0 | Nicotinamide [mitochondria_0] <-> Nicotinamide [cytosol_0] | several | - | unknown gene | -
rxn10923_d0: EX_akg_e | 2-Oxoglutarate [stroma_0] <-> 2-Oxoglutarate [cytosol_0] | several | - | unknown gene | -
rxn10923_m0: EX_akg_e | 2-Oxoglutarate [mitochondria_0] <-> 2-Oxoglutarate [cytosol_0] | several | - | unknown gene | -
rxn10923_x0: EX_akg_e | 2-Oxoglutarate [peroxisome_0] <-> 2-Oxoglutarate [cytosol_0] | several | - | unknown gene | -
rxn10952_d0: EX_succ_e | Succinate [stroma_0] <-> Succinate [cytosol_0] | several | - | unknown gene | -
rxn10952_m0: EX_succ_e | Succinate [mitochondria_0] <-> Succinate [cytosol_0] | several | - | unknown gene | -
rxn10952_x0: EX_succ_e | Succinate [peroxisome_0] <-> Succinate [cytosol_0] | several | - | unknown gene | -
rxn11013_d0: EX_fum_e | Fumarate [stroma_0] <-> Fumarate [cytosol_0] | several | - | unknown gene | -
rxn11013_m0: EX_fum_e | Fumarate [mitochondria_0] <-> Fumarate [cytosol_0] | several | - | unknown gene | -
rxn11013_x0: EX_fum_e | Fumarate [peroxisome_0] <-> Fumarate [cytosol_0] | several | - | unknown gene | -
rxn12426_d0: transport of glycolate [cytosol-extraorganism](passive) | Glycolate [stroma_0] <-> Glycolate [cytosol_0] | several | - | unknown gene | -
rxn12426_m0: transport of glycolate [cytosol-extraorganism](passive) | Glycolate [mitochondria_0] <-> Glycolate [cytosol_0] | several | - | unknown gene | -
rxn12426_x0: transport of glycolate [cytosol-extraorganism](passive) | Glycolate [peroxisome_0] <-> Glycolate [cytosol_0] | several | - | unknown gene | -
rxn13213_d0: acetyl-CoA transport, nuclear | Acetyl-CoA [stroma_0] <-> Acetyl-CoA [cytosol_0] | several | - | unknown gene | -
rxn13213_m0: acetyl-CoA transport, nuclear | Acetyl-CoA [mitochondria_0] <-> Acetyl-CoA [cytosol_0] | several | - | unknown gene | -
rxn13290_d0: farnesyl diphosphate transport (mitochondrial) | Farnesyldiphosphate [stroma_0] <-> Farnesyldiphosphate [cytosol_0] | several | - | unknown gene | -
rxn13360_d0: NADP transporter | NADP [stroma_0] <-> NADP [cytosol_0] | several | - | unknown gene | -
rxn13360_m0: NADP transporter | NADP [mitochondria_0] <-> NADP [cytosol_0] | several | - | unknown gene | -
rxn13361_d0: NAD plus transport Peroxisomal membrane d0 | NAD [stroma_0] <-> NAD [cytosol_0] | several | - | unknown gene | -
rxn13361_m0: NAD plus transport Peroxisomal membrane m0 | NAD [mitochondria_0] <-> NAD [cytosol_0] | several | - | unknown gene | -
rxn13365_d0: Oxaloacetate transport | Oxaloacetate [stroma_0] <-> Oxaloacetate [cytosol_0] | several | - | unknown gene | -
rxn13365_m0: Oxaloacetate transport | Oxaloacetate [mitochondria_0] <-> Oxaloacetate [cytosol_0] | several | - | unknown gene | -
rxn13365_x0: Oxaloacetate transport | Oxaloacetate [peroxisome_0] <-> Oxaloacetate [cytosol_0] | several | - | unknown gene | -
rxn13726_j0: NADH dehydrogenase (ubiquinone-8 & 4 protons) | NADH [mitochondria_0] + 5 H+ [mitochondria_0] + Ubiquinone-8 [mitochondria_0] -> NAD [mitochondria_0] + 4 H+ [mitochondria_IMMem_0] + Ubiquinol-8 [mitochondria_0] | several | 1.6.5.3 | 108714 or 88622 or 59676 or 86475 or (77416 or 77926) or 109502 or 61040 or 54611 or 52925 or 64887 or 108931 or 59784 or 94594 or 85881 or 64564 or 102147 or 59177 or 109068 | -
rxn13822_d0: deoxyadenosine transport | 5'-Deoxyadenosine [stroma_0] <-> 5'-Deoxyadenosine [cytosol_0] | several | - | unknown gene | -
rxn13822_m0: deoxyadenosine transport | 5'-Deoxyadenosine [mitochondria_0] <-> 5'-Deoxyadenosine [cytosol_0] | several | - | unknown gene | -
rxn28606_d0: TRANS-RXNAVI-26408 | Oleate [stroma_0] <-> Oleate [cytosol_0] | several | - | unknown gene | -
rxn29086_d0: EX_gln_L_e | L-Glutamine [stroma_0] <-> L-Glutamine [cytosol_0] | several | - | unknown gene | -
rxn29086_m0: EX_gln_L_e | L-Glutamine [mitochondria_0] <-> L-Glutamine [cytosol_0] | several | - | unknown gene | -
rxn29086_x0: EX_gln_L_e | L-Glutamine [peroxisome_0] <-> L-Glutamine [cytosol_0] | several | - | unknown gene | -
rxn29122_m0: TRANS-RXN0-240.cp | BIOT [mitochondria_0] <-> BIOT [cytosol_0] | several | - | unknown gene | -
rxn29240_d0: JM_Cre_737 | ATP [cytosol_0] + ADP [stroma_0] <-> ATP [stroma_0] + ADP [cytosol_0] | several | - | unknown gene | -
rxn29240_m0: JM_Cre_737 | ATP [cytosol_0] + ADP [mitochondria_0] <-> ATP [mitochondria_0] + ADP [cytosol_0] | several | - | unknown gene | -
rxn29240_v0: JM_Cre_737 | ATP [cytosol_0] + ADP [vacuole_0] <-> ATP [vacuole_0] + ADP [cytosol_0] | several | - | unknown gene | -
rxn29246_d0: TRANS-RXNAVI-12503.ce | beta-D-Glucose 6-phosphate [stroma_0] <-> beta-D-Glucose 6-phosphate [cytosol_0] | several | - | unknown gene | -
rxn29318_d0: ABC TRANSPORTER 1 | ATP [stroma_0] <-> ATP [cytosol_0] | several | - | unknown gene | -
rxn29318_m0: ABC TRANSPORTER 1 | ATP [mitochondria_0] <-> ATP [cytosol_0] | several | - | unknown gene | -
rxn29318_v0: ABC TRANSPORTER 1 | ATP [vacuole_0] <-> ATP [cytosol_0] | several | - | unknown gene | -
rxn29325_d0: CTP transport via diffusion | CTP [stroma_0] <-> CTP [cytosol_0] | several | - | unknown gene | -
rxn29325_m0: CTP transport via diffusion | CTP [mitochondria_0] <-> CTP [cytosol_0] | several | - | unknown gene | -
rxn29325_v0: CTP transport via diffusion | CTP [vacuole_0] <-> CTP [cytosol_0] | several | - | unknown gene | -
rxn29342_d0: TRANS-RXNAVI-26378 | UTP [stroma_0] <-> UTP [cytosol_0] | several | - | unknown gene | -
rxn29342_m0: TRANS-RXNAVI-26378 | UTP [mitochondria_0] <-> UTP [cytosol_0] | several | - | unknown gene | -
rxn29342_v0: TRANS-RXNAVI-26378 | UTP [vacuole_0] <-> UTP [cytosol_0] | several | - | unknown gene | -
rxn29733_d0: PPI transport | PPi [stroma_0] <-> PPi [cytosol_0] | several | - | unknown gene | -
rxn29733_m0: PPI transport | PPi [mitochondria_0] <-> PPi [cytosol_0] | several | - | unknown gene | -
rxn29733_v0: PPI transport | PPi [vacuole_0] <-> PPi [cytosol_0] | several | - | unknown gene | -
rxn29733_x0: PPI transport | PPi [peroxisome_0] <-> PPi [cytosol_0] | several | - | unknown gene | -
rxn29785_d0: TRANS-RXNAVI-26920.ce | NADH [stroma_0] <-> NADH [cytosol_0] | several | - | unknown gene | -
rxn29785_m0: TRANS-RXNAVI-26920.ce | NADH [mitochondria_0] <-> NADH [cytosol_0] | several | - | unknown gene | -
rxn31154_d0: Ex16 | hn [extracellular_0] <-> hn [stroma_0] | several | - | unknown gene | -
rxn31160_m0: AMP transport via diffusion | AMP [mitochondria_0] <-> AMP [cytosol_0] | several | - | unknown gene | -
rxn31167_d0: JM_Cre_725 | Glyceraldehyde3-phosphate [stroma_0] <-> Glyceraldehyde3-phosphate [cytosol_0] | several | - | unknown gene | -
rxn31167_m0: JM_Cre_725 | Glyceraldehyde3-phosphate [mitochondria_0] <-> Glyceraldehyde3-phosphate [cytosol_0] | several | - | unknown gene | -
rxn31167_x0: JM_Cre_725 | Glyceraldehyde3-phosphate [peroxisome_0] <-> Glyceraldehyde3-phosphate [cytosol_0] | several | - | unknown gene | -
rxn31168_d0: TCP8 | Glycerone-phosphate [stroma_0] <-> Glycerone-phosphate [cytosol_0] | several | - | unknown gene | -
rxn31168_m0: TCP8 | Glycerone-phosphate [mitochondria_0] <-> Glycerone-phosphate [cytosol_0] | several | - | unknown gene | -
rxn31168_x0: TCP8 | Glycerone-phosphate [peroxisome_0] <-> Glycerone-phosphate [cytosol_0] | several | - | unknown gene | -
rxn31169_d0: TPT APE2 ACCLIMATION OF PHOTOSYNTHESIS TO ENVIRONMENT d0 | 3-Phosphoglycerate [stroma_0] <-> 3-Phosphoglycerate [cytosol_0] | several | - | unknown gene | -
rxn31169_m0: TPT APE2 ACCLIMATION OF PHOTOSYNTHESIS TO ENVIRONMENT m0 | 3-Phosphoglycerate [mitochondria_0] <-> 3-Phosphoglycerate [cytosol_0] | several | - | unknown gene | -
rxn31169_x0: TPT APE2 ACCLIMATION OF PHOTOSYNTHESIS TO ENVIRONMENT x0 | 3-Phosphoglycerate [peroxisome_0] <-> 3-Phosphoglycerate [cytosol_0] | several | - | unknown gene | -
rxn31358_d0: AMP transport via diffusion | AMP [stroma_0] <-> AMP [cytosol_0] | several | - | unknown gene | -
rxn31828_d0: 10-Formyltetrahydrofolate transport via diffusion | 10-Formyltetrahydrofolate [stroma_0] <-> 10-Formyltetrahydrofolate [cytosol_0] | several | - | 81278 or 97537 or 94915 | -
rxn31828_m0: 10-Formyltetrahydrofolate transport via diffusion | 10-Formyltetrahydrofolate [mitochondria_0] <-> 10-Formyltetrahydrofolate [cytosol_0] | several | - | 81278 or 97537 or 94915 | -
rxn31828_v0: 10-Formyltetrahydrofolate transport via diffusion | 10-Formyltetrahydrofolate [vacuole_0] <-> 10-Formyltetrahydrofolate [cytosol_0] | several | - | 81278 or 97537 or 94915 | -
rxn31927_d0: d0 | Thiamine phosphate [stroma_0] <-> Thiamine phosphate [cytosol_0] | several | - | unknown gene | -
rxn32037_d0: d0 | Pyridoxine phosphate [stroma_0] <-> Pyridoxine phosphate [cytosol_0] | several | - | unknown gene | -
rxn32037_m0: m0 | Pyridoxine phosphate [mitochondria_0] <-> Pyridoxine phosphate [cytosol_0] | several | - | unknown gene | -
rxn32037_x0: x0 | Pyridoxine phosphate [peroxisome_0] <-> Pyridoxine phosphate [cytosol_0] | several | - | unknown gene | -
rxn32435_d0: D-glycerate transport via diffusion | Glycerate [stroma_0] <-> Glycerate [cytosol_0] | several | - | unknown gene | -
rxn32435_m0: D-glycerate transport via diffusion | Glycerate [mitochondria_0] <-> Glycerate [cytosol_0] | several | - | unknown gene | -
rxn32435_x0: D-glycerate transport via diffusion | Glycerate [peroxisome_0] <-> Glycerate [cytosol_0] | several | - | unknown gene | -
rxn32592_d0: JM_Cre_685 | Chorismate [stroma_0] <-> Chorismate [cytosol_0] | several | - | unknown gene | -
rxn32592_m0: JM_Cre_685 | Chorismate [mitochondria_0] <-> Chorismate [cytosol_0] | several | - | unknown gene | -
rxn32592_x0: JM_Cre_685 | Chorismate [peroxisome_0] <-> Chorismate [cytosol_0] | several | - | unknown gene | -
rxn32628_d0: d0 | 5-Formyltetrahydrofolate [stroma_0] <-> 5-Formyltetrahydrofolate [cytosol_0] | several | - | 81278 or 97537 or 94915 | -
rxn32628_m0: m0 | 5-Formyltetrahydrofolate [mitochondria_0] <-> 5-Formyltetrahydrofolate [cytosol_0] | several | - | 81278 or 97537 or 94915 | -
rxn32628_v0: v0 | 5-Formyltetrahydrofolate [vacuole_0] <-> 5-Formyltetrahydrofolate [cytosol_0] | several | - | 81278 or 97537 or 94915 | -
rxn33186_d0: d0 | NADPH [stroma_0] <-> NADPH [cytosol_0] | several | - | unknown gene | -
rxn33186_m0: m0 | NADPH [mitochondria_0] <-> NADPH [cytosol_0] | several | - | unknown gene | -
rxn34362_d0: dimethylallyl-diphosphate transport | DMAPP [stroma_0] <-> DMAPP [cytosol_0] | several | - | unknown gene | -
rxn34364_d0: beta fructose 6 phosphate transport chloroplast d0 | 6-O-phosphonato-beta-D-fructofuranose [stroma_0] <-> 6-O-phosphonato-beta-D-fructofuranose [cytosol_0] | several | - | unknown gene | -
rxn38788_m0: KAPA transport Peroxisomal membrane m0 | 8-Amino-7-oxononanoate [mitochondria_0] <-> 8-Amino-7-oxononanoate [cytosol_0] | several | - | unknown gene | -
rxn38788_x0: KAPA transport Peroxisomal membrane x0 | 8-Amino-7-oxononanoate [peroxisome_0] <-> 8-Amino-7-oxononanoate [cytosol_0] | several | - | unknown gene | -
rxn38795_m0: hydroxymethyldihydropterin transport Mitochondrial membrane m0 | 6-hydroxymethyl dihydropterin [mitochondria_0] <-> 6-hydroxymethyl dihydropterin [cytosol_0] | several | - | unknown gene | -
rxn39241_d0: 5-Methyltetrahydrofolate transport via diffusion | 5-Methyltetrahydrofolate [cytosol_0] <-> 5-Methyltetrahydrofolate [stroma_0] | several | - | 81278 or 97537 or 94915 | -
rxn39241_m0: 5-Methyltetrahydrofolate transport via diffusion | 5-Methyltetrahydrofolate [cytosol_0] <-> 5-Methyltetrahydrofolate [mitochondria_0] | several | - | 81278 or 97537 or 94915 | -
rxn39241_v0: 5-Methyltetrahydrofolate transport via diffusion | 5-Methyltetrahydrofolate [cytosol_0] <-> 5-Methyltetrahydrofolate [vacuole_0] | several | - | 81278 or 97537 or 94915 | -
rxn39242_d0: 5,10-Methylenetetrahydrofolate transport, diffusion | 5-10-Methylenetetrahydrofolate [cytosol_0] <-> 5-10-Methylenetetrahydrofolate [stroma_0] | several | - | 81278 or 97537 or 94915 | -
rxn39242_m0: 5,10-Methylenetetrahydrofolate transport, diffusion | 5-10-Methylenetetrahydrofolate [cytosol_0] <-> 5-10-Methylenetetrahydrofolate [mitochondria_0] | several | - | 81278 or 97537 or 94915 | -
rxn39242_v0: 5,10-Methylenetetrahydrofolate transport, diffusion | 5-10-Methylenetetrahydrofolate [cytosol_0] <-> 5-10-Methylenetetrahydrofolate [vacuole_0] | several | - | 81278 or 97537 or 94915 | -
rxn39243_d0: 5 10 Methylenyltetrahydrofolate Transport d0 | 5-10-Methenyltetrahydrofolate [cytosol_0] <-> 5-10-Methenyltetrahydrofolate [stroma_0] | several | - | 81278 or 97537 or 94915 | -
rxn39243_m0: 5 10 Methylenyltetrahydrofolate Transport m0 | 5-10-Methenyltetrahydrofolate [cytosol_0] <-> 5-10-Methenyltetrahydrofolate [mitochondria_0] | several | - | 81278 or 97537 or 94915 | -
rxn39243_v0: 5 10 Methylenyltetrahydrofolate Transport v0 | 5-10-Methenyltetrahydrofolate [cytosol_0] <-> 5-10-Methenyltetrahydrofolate [vacuole_0] | several | - | 81278 or 97537 or 94915 | -
rxn39244_d0: Hydrouracil Transport d0 | Hydrouracil [cytosol_0] <-> Hydrouracil [stroma_0] | several | - | unknown gene | -
rxn39249_m0: S Adenosyl 4 methylthio 2 oxobutanoate Transport m0 | S-Adenosyl-4-methylthio-2-oxobutanoate [cytosol_0] <-> S-Adenosyl-4-methylthio-2-oxobutanoate [mitochondria_0] | several | - | unknown gene | -
rxn39253_d0: Solanesyl diphosphate Transport d0 | Solanesyl diphosphate [cytosol_0] <-> Solanesyl diphosphate [stroma_0] | several | - | unknown gene | -
rxn39253_m0: Solanesyl diphosphate Transport m0 | Solanesyl diphosphate [cytosol_0] <-> Solanesyl diphosphate [mitochondria_0] | several | - | unknown gene | -
rxn39254_m0: Ubiquinone 9 Transport m0 | 2,3-dimethoxy-5-methyl-6-[(2E,6E,10E,14E,18E,22E,26E,30E)-3,7,11,15,19,23,27,31,35-nonamethylhexatriaconta-2,6,10,14,18,22,26,30,34-nonaen-1-yl]benzene-1,4-diol [cytosol_0] <-> 2,3-dimethoxy-5-methyl-6-[(2E,6E,10E,14E,18E,22E,26E,30E)-3,7,11,15,19,23,27,31,35-nonamethylhexatriaconta-2,6,10,14,18,22,26,30,34-nonaen-1-yl]benzene-1,4-diol [mitochondria_0] | several | - | unknown gene | -
rxn39255_d0: Plastoquinone Transport d0 | Plastoquinol-9 [cytosol_0] <-> Plastoquinol-9 [stroma_0] | several | - | unknown gene | -
rxn13689_j0: cytochrome-c reductase (ubiquinol8: 4 protons translocated) | 2 H+ [mitochondria_0] + 2 Cytochrome c3+ [mitochondria_0] + Ubiquinol-8 [mitochondria_0] <-> 4 H+ [mitochondria_IMMem_0] + 2 Cytochrome c2+ [mitochondria_0] + Ubiquinone-8 [mitochondria_0] | several | 1.10.2.2 | 91773 or 92232 or 94567 or 59675 or 113903 or 51032 or 59384 or 100752 | -
rxn35347_j0: cytochrome c oxidase Complex IV | O2 [mitochondria_0] + 8 H+ [mitochondria_0] + 4 Cytochrome c2+ [mitochondria_0] -> 2 H2O [mitochondria_0] + 4 H+ [mitochondria_IMMem_0] + 4 Cytochrome c3+ [mitochondria_0] | several | - | 109551 | -